One subsystem of iRno_heart (BonnieDougherty/Cardiotoxicity), a genome-scale metabolic model of an organism or community that the file does not name: 1373 reactions and 318 genes (part 1 of 7).

1. RCR20001
   CoA [cytosol] <-> CoA [mitochondrion]
   Genes: 361836
   Evidence: PMID 14598172

2. RCR20004
   CoA [cytosol] <-> CoA [compartment p]
   Evidence: PMID 14598172

3. RCR20005
   ADP [cytosol] + ATP [mitochondrion] <-> ADP [mitochondrion] + ATP [cytosol]
   Genes: 25176 or 85333 or 498885
   Evidence: PMID 1459, 18406340, 8132483, 14598172

4. RCR20007
   AMP [cytosol] + ATP [endoplasmic reticulum] <-> AMP [endoplasmic reticulum] + ATP [cytosol]
   Evidence: PMID 14598172, 18406340, 9759482

5. RCR20009
   NAD+ [cytosol] <-> NAD+ [nucleus]

6. RCR20010
   acetyl-CoA [cytosol] <-> acetyl-CoA [compartment p]

7. RCR20011
   CO2 [cytosol] <-> CO2 [mitochondrion]
   Evidence: PMID 3888072, 911815, 3081508

8. RCR20013
   PPi [cytosol] <-> PPi [compartment p]
   Evidence: PMID 3031070, 6253473

9. RCR20014
   ATP [cytosol] <-> ATP [nucleus]

10. RCR20015
   H2O [cytosol] <-> H2O [mitochondrion]
   Genes: 29172
   Evidence: PMID 3888072, 4684694, 15749715

11. RCR20016
   H2O [cytosol] <-> H2O [compartment p]
   Evidence: PMID 3888072, 4684694

12. RCR20017
   H2O [cytosol] <-> H2O [nucleus]

13. RCR20018
   H2O [cytosol] -> H2O [compartment l]
   Evidence: PMID 3888072, 4684694

14. RCR20019
   H2O [cytosol] <-> H2O [Golgi apparatus]

15. RCR20020
   H2O [cytosol] <-> H2O [endoplasmic reticulum]
   Evidence: PMID 3888072, 4684694

16. RCR20021
   CMP [Golgi apparatus] + CMP-Neu5Ac [cytosol] <-> CMP [cytosol] + CMP-Neu5Ac [Golgi apparatus]
   Genes: 313139
   Evidence: PMID 12759756, 9010752, 9644260

17. RCR20022
   glutamate [compartment l] -> glutamate [cytosol]
   Genes: 155205

18. RCR20558
   aspartate [mitochondrion] + glutamate [cytosol] + H+ [cytosol] -> aspartate [cytosol] + glutamate [mitochondrion] + H+ [mitochondrion]
   Genes: 362145 or 362322
   Evidence: PMID 14598172, 18406340

19. RCR20166
   3-sulfinoalanine [cytosol] + aspartate [mitochondrion] <-> 3-sulfinoalanine [mitochondrion] + aspartate [cytosol]
   Genes: 362145 or 362322

20. RCR20559
   3-sulfinoalanine [mitochondrion] + glutamate [cytosol] + H+ [cytosol] -> 3-sulfinoalanine [cytosol] + glutamate [mitochondrion] + H+ [mitochondrion]
   Genes: 362145 or 362322

21. RCR20585
   glutamate [mitochondrion] + proline [cytosol] -> glutamate [cytosol] + proline [mitochondrion]
   Evidence: PMID 11004451, 8898903

22. RCR20594
   glutamate [cytosol] + H+ [cytosol] -> glutamate [mitochondrion] + H+ [mitochondrion]
   Genes: 681896 or 309111 or 100911440
   Evidence: PMID 14598172, 8132483

23. RCR20097
   H+ [cytosol] + proline [mitochondrion] -> H+ [mitochondrion] + proline [cytosol]

24. RCR40112
   proline [cytosol] -> proline [compartment s]
   Genes: 50719 or 84551 or 155205 or 29485 or 64554 or 83509 or 287532 or 25648 or 311168
   Evidence: PMID 12930836, 16288981, 911815, 10049700, 10574970, 11389679, 11557028, 11564694, 12824232, 14574404

25. RCR40117
   glycine [cytosol] + proline [compartment s] <-> glycine [compartment s] + proline [cytosol]
   Genes: 50719
   Evidence: PMID 14770309, 14770310

26. RCR40111
   glycine [compartment s] -> glycine [cytosol]
   Genes: 50567 or 50719 or 84551 or 155205 or 29485 or 64554 or 83509 or 29323 or 287532 or 25648 or 114518 or 311168
   Evidence: PMID 12930836, 16288981, 911815, 10049700, 10574970, 11389679, 11557028, 11564694, 12824232, 14574404

27. RCR20031
   glycine [cytosol] <-> glycine [compartment p]
   Evidence: PMID 15240345

28. RCR20137
   glycine [cytosol] <-> glycine [mitochondrion]
   Evidence: PMID 7388024

29. RCR40115
   glycine [cytosol] + tyrosine [compartment s] <-> glycine [compartment s] + tyrosine [cytosol]
   Genes: 50719
   Evidence: PMID 14770309, 14770310

30. RCR40118
   asparagine [cytosol] + glycine [compartment s] <-> asparagine [compartment s] + glycine [cytosol]
   Genes: 50719
   Evidence: PMID 14770309, 14770310

31. RCR40003
   asparagine [compartment s] -> asparagine [cytosol]
   Genes: 50567 or 50719 or 84551 or 155205 or 29485 or 64554 or 83509 or 287532 or 25648 or 311168
   Evidence: PMID 12930836, 16288981, 911815, 10049700, 10574970, 11389679, 11557028, 11564694, 12824232, 14574404

32. RCR20174
   asparagine [cytosol] -> asparagine [mitochondrion]
   Evidence: PMID 11452978

33. RCR40004
   alanine [cytosol] + asparagine [compartment s] <-> alanine [compartment s] + asparagine [cytosol]
   Genes: 50719
   Evidence: PMID 14770309, 14770310

34. RCR40002
   alanine [compartment s] -> alanine [cytosol]
   Genes: 50567 or 50719 or 84551 or 155205 or 29485 or 64554 or 83509 or 287532 or 25648 or 114518 or 311168
   Evidence: PMID 12930836, 16288981, 911815, 10049700, 10574970, 11389679, 11557028, 11564694, 12824232, 14574404

35. RCR20075
   alanine [cytosol] -> alanine [mitochondrion]
   Evidence: PMID 911815, 12930836, 16288981

36. RCR20305
   alanine [cytosol] <-> alanine [compartment p]

37. RCR40016
   alanine [cytosol] + tyrosine [compartment s] <-> alanine [compartment s] + tyrosine [cytosol]
   Genes: 50719
   Evidence: PMID 14770309, 14770310

38. RCR40023
   alanine [cytosol] + serine [compartment s] <-> alanine [compartment s] + serine [cytosol]
   Genes: 50719
   Evidence: PMID 14770309, 14770310

39. RCR40067
   alanine [cytosol] + cysteine [compartment s] <-> alanine [compartment s] + cysteine [cytosol]
   Genes: 50719
   Evidence: PMID 14770309, 14770310

40. RCR40074
   alanine [compartment s] + H+ [compartment s] -> alanine [cytosol] + H+ [cytosol]
   Genes: 246235 or 155205 or 303148 or 315439
   Evidence: PMID 12748860

41. RCR40119
   alanine [cytosol] + proline [compartment s] <-> alanine [compartment s] + proline [cytosol]
   Genes: 50719
   Evidence: PMID 14770309, 14770310

42. RCR40153
   alanine [cytosol] + homoserine [compartment s] <-> alanine [compartment s] + homoserine [cytosol]
   Genes: 50719
   Evidence: PMID 14770309, 14770310

43. RCR40234
   alanine [cytosol] + phenylalanine [compartment s] <-> alanine [compartment s] + phenylalanine [cytosol]
   Genes: 50719
   Evidence: PMID 14770309, 14770310

44. RCR40235
   alanine [cytosol] + valine [compartment s] <-> alanine [compartment s] + valine [cytosol]
   Genes: 50719
   Evidence: PMID 14770309, 14770310

45. RCR40489
   alanine [cytosol] + tryptophan [compartment s] <-> alanine [compartment s] + tryptophan [cytosol]
   Genes: 50719
   Evidence: PMID 14770309, 14770310

46. RCR40490
   alanine [cytosol] + threonine [compartment s] <-> alanine [compartment s] + threonine [cytosol]
   Genes: 50719
   Evidence: PMID 14770309, 14770310

47. RCR41003
   alanine [compartment s] + Na+ [compartment s] -> alanine [cytosol] + Na+ [cytosol]
   Genes: 170567 or 29642 or 29485 or 170573 or 64554 or 282712 or 664630 or 305540 or 292657 or 25648 or 298340
   Evidence: PMID 12845534, 10823827, 11452978, 15632147

48. RCR41043
   alanine [cytosol] + methionine [compartment s] <-> alanine [compartment s] + methionine [cytosol]
   Genes: 50719
   Evidence: PMID 14770309, 14770310

49. RCR41044
   alanine [cytosol] + leucine [compartment s] <-> alanine [compartment s] + leucine [cytosol]
   Genes: 50719
   Evidence: PMID 14770309, 14770310

50. RCR41045
   alanine [cytosol] + isoleucine [compartment s] <-> alanine [compartment s] + isoleucine [cytosol]
   Genes: 50719
   Evidence: PMID 14770309, 14770310

51. RCR41104
   alanine [compartment s] + glycine [cytosol] + Na+ [compartment s] -> alanine [cytosol] + glycine [compartment s] + Na+ [cytosol]
   Genes: 50719 or 307811
   Evidence: PMID 14770309, 14770310

52. RCR41089
   alanine [cytosol] + glycine [compartment s] + Na+ [compartment s] -> alanine [compartment s] + glycine [cytosol] + Na+ [cytosol]
   Genes: 50719 or 307811
   Evidence: PMID 14770309, 14770310

53. RCR41105
   alanine [compartment s] + glutamine [cytosol] + Na+ [compartment s] -> alanine [cytosol] + glutamine [compartment s] + Na+ [cytosol]
   Genes: 292657 or 307811
   Evidence: PMID 14770309, 14770310

54. RCR41120
   alanine [cytosol] + glutamine [compartment s] + Na+ [compartment s] -> alanine [compartment s] + glutamine [cytosol] + Na+ [cytosol]
   Genes: 292657 or 307811
   Evidence: PMID 14770309, 14770310

55. RCR41106
   alanine [compartment s] + Na+ [compartment s] + serine [cytosol] -> alanine [cytosol] + Na+ [cytosol] + serine [compartment s]
   Genes: 305540 or 292657 or 307811
   Evidence: PMID 14770309, 14770310

56. RCR41135
   alanine [cytosol] + Na+ [compartment s] + serine [compartment s] -> alanine [compartment s] + Na+ [cytosol] + serine [cytosol]
   Genes: 305540 or 292657 or 307811
   Evidence: PMID 14770309, 14770310

57. RCR41107
   alanine [compartment s] + methionine [cytosol] + Na+ [compartment s] -> alanine [cytosol] + methionine [compartment s] + Na+ [cytosol]
   Genes: 50719 or 307811
   Evidence: PMID 14770309, 14770310

58. RCR41150
   alanine [cytosol] + methionine [compartment s] + Na+ [compartment s] -> alanine [compartment s] + methionine [cytosol] + Na+ [cytosol]
   Genes: 50719 or 307811
   Evidence: PMID 14770309, 14770310

59. RCR41108
   alanine [compartment s] + Na+ [compartment s] + tryptophan [cytosol] -> alanine [cytosol] + Na+ [cytosol] + tryptophan [compartment s]
   Genes: 50719 or 307811
   Evidence: PMID 14770309, 14770310

60. RCR41165
   alanine [cytosol] + Na+ [compartment s] + tryptophan [compartment s] -> alanine [compartment s] + Na+ [cytosol] + tryptophan [cytosol]
   Genes: 50719 or 307811
   Evidence: PMID 14770309, 14770310

61. RCR41109
   alanine [compartment s] + Na+ [compartment s] + phenylalanine [cytosol] -> alanine [cytosol] + Na+ [cytosol] + phenylalanine [compartment s]
   Genes: 50719 or 307811
   Evidence: PMID 14770309, 14770310

62. RCR41180
   alanine [cytosol] + Na+ [compartment s] + phenylalanine [compartment s] -> alanine [compartment s] + Na+ [cytosol] + phenylalanine [cytosol]
   Genes: 307811
   Evidence: PMID 14770309, 14770310

63. RCR41110
   alanine [compartment s] + Na+ [compartment s] + tyrosine [cytosol] -> alanine [cytosol] + Na+ [cytosol] + tyrosine [compartment s]
   Genes: 50719 or 307811
   Evidence: PMID 14770309, 14770310

64. RCR41195
   alanine [cytosol] + Na+ [compartment s] + tyrosine [compartment s] -> alanine [compartment s] + Na+ [cytosol] + tyrosine [cytosol]
   Genes: 307811
   Evidence: PMID 14770309, 14770310

65. RCR41111
   alanine [compartment s] + cysteine [cytosol] + Na+ [compartment s] -> alanine [cytosol] + cysteine [compartment s] + Na+ [cytosol]
   Genes: 305540 or 292657 or 307811
   Evidence: PMID 14770309, 14770310

66. RCR41210
   alanine [cytosol] + cysteine [compartment s] + Na+ [compartment s] -> alanine [compartment s] + cysteine [cytosol] + Na+ [cytosol]
   Genes: 305540 or 292657 or 307811
   Evidence: PMID 14770309, 14770310

67. RCR41112
   alanine [compartment s] + leucine [cytosol] + Na+ [compartment s] -> alanine [cytosol] + leucine [compartment s] + Na+ [cytosol]
   Genes: 50719 or 307811
   Evidence: PMID 14770309, 14770310

68. RCR41225
   alanine [cytosol] + leucine [compartment s] + Na+ [compartment s] -> alanine [compartment s] + leucine [cytosol] + Na+ [cytosol]
   Genes: 307811
   Evidence: PMID 14770309, 14770310

69. RCR41113
   alanine [compartment s] + Na+ [compartment s] + proline [cytosol] -> alanine [cytosol] + Na+ [cytosol] + proline [compartment s]
   Genes: 50719 or 307811
   Evidence: PMID 14770309, 14770310

70. RCR41240
   alanine [cytosol] + Na+ [compartment s] + proline [compartment s] -> alanine [compartment s] + Na+ [cytosol] + proline [cytosol]
   Genes: 307811
   Evidence: PMID 14770309, 14770310

71. RCR41114
   alanine [compartment s] + asparagine [cytosol] + Na+ [compartment s] -> alanine [cytosol] + asparagine [compartment s] + Na+ [cytosol]
   Genes: 292657 or 307811
   Evidence: PMID 14770309, 14770310

72. RCR41255
   alanine [cytosol] + asparagine [compartment s] + Na+ [compartment s] -> alanine [compartment s] + asparagine [cytosol] + Na+ [cytosol]
   Genes: 292657 or 307811
   Evidence: PMID 14770309, 14770310

73. RCR41115
   alanine [compartment s] + Na+ [compartment s] + valine [cytosol] -> alanine [cytosol] + Na+ [cytosol] + valine [compartment s]
   Genes: 50719 or 307811
   Evidence: PMID 14770309, 14770310

74. RCR41270
   alanine [cytosol] + Na+ [compartment s] + valine [compartment s] -> alanine [compartment s] + Na+ [cytosol] + valine [cytosol]
   Genes: 307811
   Evidence: PMID 14770309, 14770310

75. RCR41116
   alanine [compartment s] + Na+ [compartment s] + threonine [cytosol] -> alanine [cytosol] + Na+ [cytosol] + threonine [compartment s]
   Genes: 305540 or 292657 or 307811
   Evidence: PMID 14770309, 14770310

76. RCR41285
   alanine [cytosol] + Na+ [compartment s] + threonine [compartment s] -> alanine [compartment s] + Na+ [cytosol] + threonine [cytosol]
   Genes: 305540 or 292657 or 307811
   Evidence: PMID 14770309, 14770310

77. RCR41117
   alanine [compartment s] + homoserine [cytosol] + Na+ [compartment s] -> alanine [cytosol] + homoserine [compartment s] + Na+ [cytosol]
   Genes: 50719 or 307811
   Evidence: PMID 14770309, 14770310

78. RCR41300
   alanine [cytosol] + homoserine [compartment s] + Na+ [compartment s] -> alanine [compartment s] + homoserine [cytosol] + Na+ [cytosol]
   Genes: 307811
   Evidence: PMID 14770309, 14770310

79. RCR41118
   alanine [compartment s] + isoleucine [cytosol] + Na+ [compartment s] -> alanine [cytosol] + isoleucine [compartment s] + Na+ [cytosol]
   Genes: 50719 or 307811
   Evidence: PMID 14770309, 14770310

80. RCR41315
   alanine [cytosol] + isoleucine [compartment s] + Na+ [compartment s] -> alanine [compartment s] + isoleucine [cytosol] + Na+ [cytosol]
   Genes: 307811
   Evidence: PMID 14770309, 14770310

81. RCR41334
   alanine [compartment s] + lysine [cytosol] + Na+ [compartment s] -> alanine [cytosol] + lysine [compartment s] + Na+ [cytosol]
   Genes: 307811
   Evidence: PMID 14770309, 14770310

82. RCR41083
   lysine [cytosol] + ornithine [compartment s] <-> lysine [compartment s] + ornithine [cytosol]
   Genes: 50719 or 307811
   Evidence: PMID 14770309, 14770310

83. RCR41084
   histidine [cytosol] + lysine [compartment s] <-> histidine [compartment s] + lysine [cytosol]
   Genes: 50719 or 307811
   Evidence: PMID 14770309, 14770310

84. RCR40995
   histidine [cytosol] <-> histidine [compartment s]
   Genes: 50567 or 50719 or 84551 or 155205 or 29485 or 64554 or 83509 or 287532 or 25648 or 311168
   Evidence: PMID 14770310, 11004451, 15465786, 16082501, 17466261, 7718542, 10049700, 10072483, 10391915, 10574970, 11311135, 11389679, 11557028, 11564694, 11742812, 11827462, 12117417, 12824232, 14574404, 7690540, 9751058, 9759917, 12883891, 16288981, 1904693, 4424190, 6432599, 9868191

85. RCR41086
   arginine [cytosol] + histidine [compartment s] <-> arginine [compartment s] + histidine [cytosol]
   Genes: 50719 or 307811
   Evidence: PMID 14770309, 14770310

86. RCR40009
   arginine [cytosol] + citrulline [compartment s] <-> arginine [compartment s] + citrulline [cytosol]
   Genes: 50719 or 307811
   Evidence: PMID 14770309, 14770310

87. RCR40249
   arginine [cytosol] + ornithine [compartment s] <-> arginine [compartment s] + ornithine [cytosol]
   Genes: 50719 or 307811
   Evidence: PMID 14770309, 14770310

88. RCR41608
   arginine [compartment s] + chloride [compartment s] + 2 Na+ [compartment s] -> arginine [cytosol] + chloride [cytosol] + 2 Na+ [cytosol]
   Genes: 116509 or 298340

89. RCR20102
   arginine [cytosol] + H+ [cytosol] + ornithine [mitochondrion] -> arginine [mitochondrion] + H+ [mitochondrion] + ornithine [cytosol]
   Genes: 306574 or 291640
   Evidence: PMID 14598172

90. RCR20101
   arginine [mitochondrion] + H+ [cytosol] + ornithine [cytosol] -> arginine [cytosol] + H+ [mitochondrion] + ornithine [mitochondrion]
   Genes: 306574 or 291640
   Evidence: PMID 14598172

91. RCR20113
   arginine [cytosol] + H+ [cytosol] -> arginine [mitochondrion] + H+ [mitochondrion]
   Genes: 306574 or 291640
   Evidence: PMID 14598172, 18406340

92. RCR20114
   arginine [mitochondrion] + H+ [cytosol] -> arginine [cytosol] + H+ [mitochondrion]
   Genes: 306574 or 291640
   Evidence: PMID 14598172, 8132483

93. RCR41330
   arginine [cytosol] + glycine [compartment s] + Na+ [compartment s] -> arginine [compartment s] + glycine [cytosol] + Na+ [cytosol]
   Genes: 307811
   Evidence: PMID 14770309, 14770310

94. RCR40152
   glycine [cytosol] + homoserine [compartment s] <-> glycine [compartment s] + homoserine [cytosol]
   Genes: 50719
   Evidence: PMID 14770309, 14770310

95. RCR40139
   glycine [compartment s] + H+ [compartment s] -> glycine [cytosol] + H+ [cytosol]
   Genes: 246235 or 155205 or 303148 or 315439
   Evidence: PMID 12748860, 11390972, 11959859

96. RCR40232
   glycine [cytosol] + phenylalanine [compartment s] <-> glycine [compartment s] + phenylalanine [cytosol]
   Genes: 50719
   Evidence: PMID 14770309, 14770310

97. RCR40233
   glycine [cytosol] + valine [compartment s] <-> glycine [compartment s] + valine [cytosol]
   Genes: 50719
   Evidence: PMID 14770309, 14770310

98. RCR40485
   glutamine [cytosol] + glycine [compartment s] <-> glutamine [compartment s] + glycine [cytosol]
   Genes: 50719
   Evidence: PMID 14770309, 14770310

99. RCR40469
   glutamine [cytosol] <-> glutamine [compartment s]
   Genes: 50567 or 50719 or 84551 or 155205 or 29485 or 64554 or 83509 or 287532 or 25648 or 311168
   Evidence: PMID 12930836, 16288981, 911815, 10049700, 10574970, 11389679, 11557028, 11564694, 12824232, 14574404

100. RCR40492
   glutamine [cytosol] + tryptophan [compartment s] <-> glutamine [compartment s] + tryptophan [cytosol]
   Genes: 50719
   Evidence: PMID 14770309, 14770310

101. RCR40493
   glutamine [cytosol] + phenylalanine [compartment s] <-> glutamine [compartment s] + phenylalanine [cytosol]
   Genes: 50719
   Evidence: PMID 14770309, 14770310

102. RCR40494
   glutamine [cytosol] + tyrosine [compartment s] <-> glutamine [compartment s] + tyrosine [cytosol]
   Genes: 50719
   Evidence: PMID 14770309, 14770310

103. RCR40496
   glutamine [cytosol] + proline [compartment s] <-> glutamine [compartment s] + proline [cytosol]
   Genes: 50719
   Evidence: PMID 14770309, 14770310

104. RCR40497
   asparagine [cytosol] + glutamine [compartment s] <-> asparagine [compartment s] + glutamine [cytosol]
   Genes: 50719
   Evidence: PMID 14770309, 14770310

105. RCR40017
   asparagine [cytosol] + tyrosine [compartment s] <-> asparagine [compartment s] + tyrosine [cytosol]
   Genes: 50719
   Evidence: PMID 14770309, 14770310

106. RCR40025
   asparagine [cytosol] + serine [compartment s] <-> asparagine [compartment s] + serine [cytosol]
   Genes: 50719
   Evidence: PMID 14770309, 14770310

107. RCR40070
   asparagine [cytosol] + cysteine [compartment s] <-> asparagine [compartment s] + cysteine [cytosol]
   Genes: 50719
   Evidence: PMID 14770309, 14770310

108. RCR40123
   asparagine [cytosol] + proline [compartment s] <-> asparagine [compartment s] + proline [cytosol]
   Genes: 50719
   Evidence: PMID 14770309, 14770310

109. RCR40158
   asparagine [cytosol] + homoserine [compartment s] <-> asparagine [compartment s] + homoserine [cytosol]
   Genes: 50719
   Evidence: PMID 14770309, 14770310

110. RCR40241
   asparagine [cytosol] + phenylalanine [compartment s] <-> asparagine [compartment s] + phenylalanine [cytosol]
   Genes: 50719 or 313210
   Evidence: PMID 14770309, 14770310

111. RCR40247
   asparagine [cytosol] + valine [compartment s] <-> asparagine [compartment s] + valine [cytosol]
   Genes: 50719
   Evidence: PMID 14770309, 14770310

112. RCR40507
   asparagine [cytosol] + tryptophan [compartment s] <-> asparagine [compartment s] + tryptophan [cytosol]
   Genes: 50719 or 313210
   Evidence: PMID 14770309, 14770310

113. RCR40515
   asparagine [cytosol] + threonine [compartment s] <-> asparagine [compartment s] + threonine [cytosol]
   Genes: 50719
   Evidence: PMID 14770309, 14770310

114. RCR41058
   asparagine [cytosol] + methionine [compartment s] <-> asparagine [compartment s] + methionine [cytosol]
   Genes: 50719
   Evidence: PMID 14770309, 14770310

115. RCR41072
   asparagine [cytosol] + leucine [compartment s] <-> asparagine [compartment s] + leucine [cytosol]
   Genes: 50719
   Evidence: PMID 14770309, 14770310

116. RCR41078
   asparagine [cytosol] + isoleucine [compartment s] <-> asparagine [compartment s] + isoleucine [cytosol]
   Genes: 50719
   Evidence: PMID 14770309, 14770310

117. RCR41254
   asparagine [compartment s] + glycine [cytosol] + Na+ [compartment s] -> asparagine [cytosol] + glycine [compartment s] + Na+ [cytosol]
   Genes: 307811
   Evidence: PMID 14770309, 14770310

118. RCR41099
   asparagine [cytosol] + glycine [compartment s] + Na+ [compartment s] -> asparagine [compartment s] + glycine [cytosol] + Na+ [cytosol]
   Genes: 50719 or 307811
   Evidence: PMID 14770309, 14770310

119. RCR41256
   asparagine [compartment s] + glutamine [cytosol] + Na+ [compartment s] -> asparagine [cytosol] + glutamine [compartment s] + Na+ [cytosol]
   Genes: 292657 or 307811
   Evidence: PMID 14770309, 14770310

120. RCR41129
   asparagine [cytosol] + glutamine [compartment s] + Na+ [compartment s] -> asparagine [compartment s] + glutamine [cytosol] + Na+ [cytosol]
   Genes: 292657 or 307811
   Evidence: PMID 14770309, 14770310

121. RCR41257
   asparagine [compartment s] + Na+ [compartment s] + serine [cytosol] -> asparagine [cytosol] + Na+ [cytosol] + serine [compartment s]
   Genes: 292657 or 307811
   Evidence: PMID 14770309, 14770310

122. RCR41144
   asparagine [cytosol] + Na+ [compartment s] + serine [compartment s] -> asparagine [compartment s] + Na+ [cytosol] + serine [cytosol]
   Genes: 292657 or 307811
   Evidence: PMID 14770309, 14770310

123. RCR41258
   asparagine [compartment s] + methionine [cytosol] + Na+ [compartment s] -> asparagine [cytosol] + methionine [compartment s] + Na+ [cytosol]
   Genes: 307811
   Evidence: PMID 14770309, 14770310

124. RCR41159
   asparagine [cytosol] + methionine [compartment s] + Na+ [compartment s] -> asparagine [compartment s] + methionine [cytosol] + Na+ [cytosol]
   Genes: 50719 or 307811
   Evidence: PMID 14770309, 14770310

125. RCR41259
   asparagine [compartment s] + Na+ [compartment s] + tryptophan [cytosol] -> asparagine [cytosol] + Na+ [cytosol] + tryptophan [compartment s]
   Genes: 307811
   Evidence: PMID 14770309, 14770310

126. RCR41174
   asparagine [cytosol] + Na+ [compartment s] + tryptophan [compartment s] -> asparagine [compartment s] + Na+ [cytosol] + tryptophan [cytosol]
   Genes: 50719 or 307811
   Evidence: PMID 14770309, 14770310

127. RCR41260
   asparagine [compartment s] + Na+ [compartment s] + phenylalanine [cytosol] -> asparagine [cytosol] + Na+ [cytosol] + phenylalanine [compartment s]
   Genes: 307811
   Evidence: PMID 14770309, 14770310

128. RCR41189
   asparagine [cytosol] + Na+ [compartment s] + phenylalanine [compartment s] -> asparagine [compartment s] + Na+ [cytosol] + phenylalanine [cytosol]
   Genes: 307811
   Evidence: PMID 14770309, 14770310

129. RCR41261
   asparagine [compartment s] + Na+ [compartment s] + tyrosine [cytosol] -> asparagine [cytosol] + Na+ [cytosol] + tyrosine [compartment s]
   Genes: 307811
   Evidence: PMID 14770309, 14770310

130. RCR41204
   asparagine [cytosol] + Na+ [compartment s] + tyrosine [compartment s] -> asparagine [compartment s] + Na+ [cytosol] + tyrosine [cytosol]
   Genes: 307811
   Evidence: PMID 14770309, 14770310

131. RCR41262
   asparagine [compartment s] + cysteine [cytosol] + Na+ [compartment s] -> asparagine [cytosol] + cysteine [compartment s] + Na+ [cytosol]
   Genes: 292657 or 307811
   Evidence: PMID 14770309, 14770310

132. RCR41219
   asparagine [cytosol] + cysteine [compartment s] + Na+ [compartment s] -> asparagine [compartment s] + cysteine [cytosol] + Na+ [cytosol]
   Genes: 305540 or 292657 or 307811
   Evidence: PMID 14770309, 14770310

133. RCR41263
   asparagine [compartment s] + leucine [cytosol] + Na+ [compartment s] -> asparagine [cytosol] + leucine [compartment s] + Na+ [cytosol]
   Genes: 307811
   Evidence: PMID 14770309, 14770310

134. RCR41234
   asparagine [cytosol] + leucine [compartment s] + Na+ [compartment s] -> asparagine [compartment s] + leucine [cytosol] + Na+ [cytosol]
   Genes: 307811
   Evidence: PMID 14770309, 14770310

135. RCR41264
   asparagine [compartment s] + Na+ [compartment s] + proline [cytosol] -> asparagine [cytosol] + Na+ [cytosol] + proline [compartment s]
   Genes: 307811
   Evidence: PMID 14770309, 14770310

136. RCR41249
   asparagine [cytosol] + Na+ [compartment s] + proline [compartment s] -> asparagine [compartment s] + Na+ [cytosol] + proline [cytosol]
   Genes: 307811
   Evidence: PMID 14770309, 14770310

137. RCR41265
   asparagine [compartment s] + Na+ [compartment s] + valine [cytosol] -> asparagine [cytosol] + Na+ [cytosol] + valine [compartment s]
   Genes: 307811
   Evidence: PMID 14770309, 14770310

138. RCR41280
   asparagine [cytosol] + Na+ [compartment s] + valine [compartment s] -> asparagine [compartment s] + Na+ [cytosol] + valine [cytosol]
   Genes: 307811
   Evidence: PMID 14770309, 14770310

139. RCR41266
   asparagine [compartment s] + Na+ [compartment s] + threonine [cytosol] -> asparagine [cytosol] + Na+ [cytosol] + threonine [compartment s]
   Genes: 292657 or 307811
   Evidence: PMID 14770309, 14770310

140. RCR41295
   asparagine [cytosol] + Na+ [compartment s] + threonine [compartment s] -> asparagine [compartment s] + Na+ [cytosol] + threonine [cytosol]
   Genes: 292657 or 307811
   Evidence: PMID 14770309, 14770310

141. RCR41267
   asparagine [compartment s] + homoserine [cytosol] + Na+ [compartment s] -> asparagine [cytosol] + homoserine [compartment s] + Na+ [cytosol]
   Genes: 307811
   Evidence: PMID 14770309, 14770310

142. RCR41310
   asparagine [cytosol] + homoserine [compartment s] + Na+ [compartment s] -> asparagine [compartment s] + homoserine [cytosol] + Na+ [cytosol]
   Genes: 307811
   Evidence: PMID 14770309, 14770310

143. RCR41268
   asparagine [compartment s] + isoleucine [cytosol] + Na+ [compartment s] -> asparagine [cytosol] + isoleucine [compartment s] + Na+ [cytosol]
   Genes: 307811
   Evidence: PMID 14770309, 14770310

144. RCR41325
   asparagine [cytosol] + isoleucine [compartment s] + Na+ [compartment s] -> asparagine [compartment s] + isoleucine [cytosol] + Na+ [cytosol]
   Genes: 307811
   Evidence: PMID 14770309, 14770310

145. RCR41384
   asparagine [compartment s] + lysine [cytosol] + Na+ [compartment s] -> asparagine [cytosol] + lysine [compartment s] + Na+ [cytosol]
   Genes: 307811
   Evidence: PMID 14770309, 14770310

146. RCR41442
   asparagine [cytosol] + histidine [compartment s] -> asparagine [compartment s] + histidine [cytosol]
   Genes: 116726 and 29484 and 307811
   Evidence: PMID 14770309, 14770310

147. RCR41385
   arginine [cytosol] + asparagine [compartment s] + Na+ [compartment s] -> arginine [compartment s] + asparagine [cytosol] + Na+ [cytosol]
   Genes: 307811
   Evidence: PMID 14770309, 14770310

148. RCR41386
   asparagine [compartment s] + Na+ [compartment s] + ornithine [cytosol] -> asparagine [cytosol] + Na+ [cytosol] + ornithine [compartment s]
   Genes: 307811
   Evidence: PMID 14770309, 14770310

149. RCR41087
   histidine [cytosol] + ornithine [compartment s] <-> histidine [compartment s] + ornithine [cytosol]
   Genes: 50719 or 307811
   Evidence: PMID 14770309, 14770310

150. RCR41088
   citrulline [cytosol] + histidine [compartment s] <-> citrulline [compartment s] + histidine [cytosol]
   Genes: 50719 or 307811
   Evidence: PMID 14770309, 14770310

151. RCR40008
   citrulline [cytosol] <-> citrulline [compartment s]
   Genes: 64554
   Evidence: PMID 14770310, 11004451, 15465786, 16082501, 17466261, 7718542, 10049700, 10072483, 10391915, 10574970, 11311135, 11389679, 11557028, 11564694, 11742812, 11827462, 12117417, 12824232, 14574404, 7690540, 9751058, 9759917, 12883891, 16288981, 1904693, 4424190, 6432599, 9868191

152. RCR40072
   citrulline [compartment s] + cysteine [cytosol] -> citrulline [cytosol] + cysteine [compartment s]
   Genes: 116726 and 29484 and 307811
   Evidence: PMID 14770309, 14770310

153. RCR20112
   citrulline [cytosol] + H+ [cytosol] + ornithine [mitochondrion] -> citrulline [mitochondrion] + H+ [mitochondrion] + ornithine [cytosol]
   Genes: 306574 or 291640
   Evidence: PMID 14598172

154. RCR20111
   citrulline [mitochondrion] + H+ [cytosol] + ornithine [cytosol] -> citrulline [cytosol] + H+ [mitochondrion] + ornithine [mitochondrion]
   Genes: 306574 or 291640
   Evidence: PMID 14598172

155. RCR41085
   citrulline [cytosol] + lysine [compartment s] <-> citrulline [compartment s] + lysine [cytosol]
   Genes: 50719 or 307811
   Evidence: PMID 14770309, 14770310

156. RCR20608
   H+ [cytosol] + lysine [cytosol] + ornithine [mitochondrion] -> H+ [mitochondrion] + lysine [mitochondrion] + ornithine [cytosol]
   Genes: 306574 or 291640
   Evidence: PMID 14598172

157. RCR20607
   H+ [cytosol] + lysine [mitochondrion] + ornithine [cytosol] -> H+ [mitochondrion] + lysine [cytosol] + ornithine [mitochondrion]
   Genes: 306574 or 291640
   Evidence: PMID 14598172

158. RCR41329
   glycine [compartment s] + lysine [cytosol] + Na+ [compartment s] -> glycine [cytosol] + lysine [compartment s] + Na+ [cytosol]
   Genes: 307811
   Evidence: PMID 14770309, 14770310

159. RCR40486
   glycine [cytosol] + tryptophan [compartment s] <-> glycine [compartment s] + tryptophan [cytosol]
   Genes: 50719
   Evidence: PMID 14770309, 14770310

160. RCR41038
   chloride [compartment s] + glycine [compartment s] + 2 Na+ [compartment s] -> chloride [cytosol] + glycine [cytosol] + 2 Na+ [cytosol]
   Genes: 116509 or 298340
   Evidence: PMID 12719981

161. RCR41450
   chloride [cytosol] + K+ [cytosol] -> chloride [compartment s] + K+ [compartment s]
   Genes: 171373 or 29501 or 308069 or 691209
   Evidence: PMID 12739168, 8663127, 10187864, 10347194, 10600773, 121106695, 12657561

162. RCR40709
   chloride [compartment s] + 2 sulfate [cytosol] -> chloride [cytosol] + 2 sulfate [compartment s]
   Genes: 301010
   Evidence: PMID 12759755

163. RCR40426
   HCO3- [cytosol] + sulfate [compartment s] -> HCO3- [compartment s] + sulfate [cytosol]
   Genes: 114629 or 117267 or 64076 or 297910 or 304784 or 309646 or 360670
   Evidence: PMID 12759755

164. RCR41564
   2 HCO3- [compartment s] + Na+ [compartment s] -> 2 HCO3- [cytosol] + Na+ [cytosol]
   Genes: 117955 or 84484 or 297386 or 266612
   Evidence: PMID 14722772

165. RCR40326
   HCO3- [cytosol] + taurocholate [compartment s] -> HCO3- [compartment s] + taurocholate [cytosol]
   Genes: 58978 or 171144 or 80900 or 50572
   Evidence: PMID 12507753, 9007731, 9334206

166. RCR40321
   ATP [cytosol] + H2O [cytosol] + taurocholate [cytosol] -> ADP [cytosol] + Pi [cytosol] + taurocholate [compartment s]
   Genes: 83569 or 140668 or 300790 or 303879 or 170924
   Evidence: PMID 12663868, 17404808, 11076396

167. RCR40558
   HCO3- [cytosol] + thyroxine [compartment s] -> HCO3- [compartment s] + thyroxine [cytosol]
   Genes: 84511 or 171144 or 80900 or 58978 or 50572

168. RCR40536
   thyroxine [cytosol] <-> thyroxine [compartment s]
   Genes: 259248 or 140915 or 84511 or 171144 or 58978
   Evidence: PMID 12883891, 12856180, 11023036, 1554704, 18021224, 4553030, 793184, 8725559, 8781017, 12739169

169. RCR40741
   estradiol-17beta 3-glucuronide [compartment s] + HCO3- [cytosol] -> estradiol-17beta 3-glucuronide [cytosol] + HCO3- [compartment s]
   Genes: 84511 or 58978 or 171144 or 80900 or 50572
   Evidence: PMID 12507753, 9007731, 9334206

170. RCR40740
   ATP [cytosol] + estradiol-17beta 3-glucuronide [cytosol] + H2O [cytosol] -> ADP [cytosol] + estradiol-17beta 3-glucuronide [compartment s] + Pi [cytosol]
   Genes: 170924

171. RCR40757
   2 HCO3- [cytosol] + oxalate [compartment s] -> 2 HCO3- [compartment s] + oxalate [cytosol]
   Genes: 114629 or 117267 or 64076
   Evidence: PMID 12759755

172. RCR40849
   oxalate [cytosol] + 2 sulfate [compartment s] -> oxalate [compartment s] + 2 sulfate [cytosol]
   Genes: 301010
   Evidence: PMID 12759755

173. RCR20154
   sulfate [cytosol] <-> sulfate [compartment l]
   Evidence: PMID 10535998, 15607730

174. RCR20170
   malate [cytosol] + sulfate [mitochondrion] <-> malate [mitochondrion] + sulfate [cytosol]
   Genes: 170943
   Evidence: PMID 14598172, 10585886, 4424886, 4441366, 5099217, 8329439

175. RCR20169
   AKG [cytosol] + malate [mitochondrion] <-> AKG [mitochondrion] + malate [cytosol]
   Genes: 64201
   Evidence: PMID 14598172, 17173541, 18406340, 10585886, 4424886, 4441366, 5099217, 8329439

176. RCR20063
   AKG [cytosol] + GSH [mitochondrion] <-> AKG [mitochondrion] + GSH [cytosol]
   Genes: 64201
   Evidence: PMID 15845418

177. RCR20259
   2-oxoadipate [cytosol] + AKG [mitochondrion] <-> 2-oxoadipate [mitochondrion] + AKG [cytosol]
   Genes: 171151
   Evidence: PMID 14598172, 11083877

178. RCR20150
   AKG [cytosol] <-> AKG [compartment p]

179. RCR20274
   AKG [cytosol] + Pi [mitochondrion] <-> AKG [mitochondrion] + Pi [cytosol]
   Genes: 170943
   Evidence: PMID 14598172, 10585886, 4424886, 4441366, 5099217, 8329439

180. RCR20573
   AKG [cytosol] + succinate [mitochondrion] <-> AKG [mitochondrion] + succinate [cytosol]
   Genes: 170943
   Evidence: PMID 14598172, 17173541, 18406340, 10585886, 4424886, 4441366, 5099217, 8329439

181. RCR20574
   fumarate [cytosol] + succinate [mitochondrion] <-> fumarate [mitochondrion] + succinate [cytosol]
   Genes: 170943
   Evidence: PMID 14598172, 17173541, 18406340, 10585886, 4424886, 4441366, 5099217, 8329439

182. RCR20564
   fumarate [mitochondrion] + Pi [cytosol] <-> fumarate [cytosol] + Pi [mitochondrion]
   Genes: 170943
   Evidence: PMID 14598172, 3587497

183. RCR20575
   fumarate [cytosol] + malate [mitochondrion] <-> fumarate [mitochondrion] + malate [cytosol]
   Genes: 64201
   Evidence: PMID 14598172, 17173541, 18406340, 10585886, 4424886, 4441366, 5099217, 8329439

184. RCR20625
   fumarate [cytosol] + thiosulfate [mitochondrion] <-> fumarate [mitochondrion] + thiosulfate [cytosol]
   Genes: 170943
   Evidence: PMID 14598172, 4441366

185. RCR20667
   fumarate [cytosol] + sulfite [mitochondrion] <-> fumarate [mitochondrion] + sulfite [cytosol]
   Genes: 170943
   Evidence: PMID 14598172, 4441366

186. RCR20668
   fumarate [cytosol] + sulfate [mitochondrion] <-> fumarate [mitochondrion] + sulfate [cytosol]
   Genes: 170943
   Evidence: PMID 14598172, 4441366

187. RCR20581
   malonate [cytosol] + sulfate [mitochondrion] <-> malonate [mitochondrion] + sulfate [cytosol]
   Genes: 170943
   Evidence: PMID 14598172, 10585886, 4424886, 4441366, 5099217, 8329439

188. RCR20580
   malonate [mitochondrion] + Pi [cytosol] <-> malonate [cytosol] + Pi [mitochondrion]
   Genes: 170943
   Evidence: PMID 14598172, 10585886, 4424886, 4441366, 5099217, 8329439

189. RCR20582
   malonate [cytosol] + sulfite [mitochondrion] <-> malonate [mitochondrion] + sulfite [cytosol]
   Genes: 170943
   Evidence: PMID 14598172, 10585886, 4424886, 4441366, 5099217, 8329439

Subsystem: Transport